SRR9275106.asm1 (Gibbons-Lab/2021_microbiome_course_data): Tyrosine, Tryptophan, and Phenylalanine Metabolism
Organism: an organism or community that the file does not name
20 reactions and 22 genes.
The model file names no subsystems; reactions are grouped by the subsystem or pathway that their identifiers have in BiGG, VMH, KEGG or MetaCyc, so a group may be only a fragment of its pathway.

1. 3-deoxy-D-arabino-heptulosonate 7-phosphate synthetase, EC 2.5.1.54
   D-Erythrose 4-phosphate + H2O + Phosphoenolpyruvate => 2-Dehydro-3-deoxy-D-arabino-heptonate 7-phosphate + Phosphate  (cytosol)
   Genes: k141_65_102 or k141_65_103
   Rhea 14717, 14718; KEGG R01826; MetaNetX MNXR97218

2. 3-dehydroquinate synthase, EC 4.2.3.4
   2-Dehydro-3-deoxy-D-arabino-heptonate 7-phosphate => 3-Dehydroquinate + Phosphate  (cytosol)
   Genes: k141_51_126
   Rhea 21968, 21969; KEGG R03083; MetaNetX MNXR97447

3. 3-dehydroquinate dehydratase, irreversible, EC 4.2.1.10
   3-Dehydroquinate => 3-Dehydroshikimate + H2O  (cytosol)
   Genes: k141_51_125 or k141_51_126 or k141_67_41
   Rhea 21096, 21097; KEGG R03084; MetaNetX MNXR97449

4. Shikimate dehydrogenase, EC 1.1.1.25, 1.1.1.282
   3-Dehydroshikimate + H+ + NADPH <=> NADP+ + Shikimate  (cytosol)
   Genes: k141_51_126 or k141_59_86
   Rhea 17737, 17738; KEGG R02413; MetaNetX MNXR104378

5. Shikimate kinase, EC 2.7.1.71
   ATP + Shikimate => ADP + H+ + Shikimate 5-phosphate  (cytosol)
   Genes: k141_51_126
   Rhea 13121, 13122; KEGG R02412; MetaNetX MNXR104379

6. 3-phosphoshikimate 1-carboxyvinyltransferase, EC 2.5.1.19
   Phosphoenolpyruvate + Shikimate 5-phosphate <=> 5-O-(1-Carboxyvinyl)-3-phosphoshikimate + Phosphate  (cytosol)
   Genes: k141_51_126 or k141_51_147 or k141_63_146
   Rhea 21256, 21257; KEGG R03460; MetaNetX MNXR103226

7. Chorismate synthase, EC 4.2.3.5
   5-O-(1-Carboxyvinyl)-3-phosphoshikimate => Chorismate + Phosphate  (cytosol)
   Genes: k141_51_127
   Rhea 21020, 21021; KEGG R01714; MetaNetX MNXR96709

8. Anthranilate synthase, EC 4.1.3.27
   Chorismate + L-Glutamine => Anthranilate + L-Glutamate + H+ + Pyruvate  (cytosol)
   Genes: k141_0_1 or k141_51_40 or (k141_0_1 and k141_51_40) or (k141_51_40 and k141_63_192)
   Rhea 21732, 21733; KEGG R00986; MetaNetX MNXR95843

9. Anthranilate phosphoribosyltransferase, EC 2.4.2.18
   Anthranilate + 5-Phospho-alpha-D-ribose 1-diphosphate => Diphosphate + N-(5-Phospho-D-ribosyl)anthranilate  (cytosol)
   Genes: k141_0_1 or k141_51_40 or k141_63_192
   Rhea 11768, 11769; KEGG R01073; MetaNetX MNXR95842

10. Phosphoribosylanthranilate isomerase (irreversible), EC 5.3.1.24
   N-(5-Phospho-D-ribosyl)anthranilate => 1-(2-Carboxyphenylamino)-1-deoxy-D-ribulose 5-phosphate  (cytosol)
   Genes: k141_63_80
   Rhea 21540, 21541; KEGG R03509; MetaNetX MNXR103156

11. Indole-3-glycerol-phosphate synthase, EC 4.1.1.48
   1-(2-Carboxyphenylamino)-1-deoxy-D-ribulose 5-phosphate + H+ => C'-(3-Indolyl)-glycerol 3-phosphate + CO2 + H2O  (cytosol)
   Genes: k141_0_1 or k141_51_39
   Rhea 23476, 23477; KEGG R03508; MetaNetX MNXR100814

12. Tryptophan synthase (indoleglycerol phosphate), EC 4.2.1.20
   C'-(3-Indolyl)-glycerol 3-phosphate + L-Serine => Glyceraldehyde 3-phosphate + H2O + L-Tryptophan  (cytosol)
   Genes: k141_51_38 or k141_51_39 or (k141_51_38 and k141_51_39)
   Rhea 10532, 10533; KEGG R02722; MetaNetX MNXR104343

13. Tryptophan synthase (indoleglycerol phosphate), EC 4.1.2.8, 4.2.1.20
   C'-(3-Indolyl)-glycerol 3-phosphate => Glyceraldehyde 3-phosphate + Indole  (cytosol)
   Genes: k141_51_38 or k141_51_39 or (k141_51_38 and k141_51_39)
   Rhea 14081, 14082; KEGG R02340; MetaNetX MNXR99889

14. Tryptophan synthase (indole), EC 4.2.1.122, 4.2.1.20
   Indole + L-Serine => H2O + L-Tryptophan  (cytosol)
   Genes: k141_51_39 or (k141_51_38 and k141_51_39)
   Rhea 26434, 26435; KEGG R00674; MetaNetX MNXR104946

15. Phenylalanine transaminase, EC 2.6.1.1, 2.6.1.5, 2.6.1.57, 2.6.1.9
   2-Oxoglutarate + L-Phenylalanine <=> L-Glutamate + Phenylpyruvate  (cytosol)
   Genes: k141_36_13 or k141_59_79 or k141_63_76 or k141_65_25 or k141_65_74
   Rhea 25152, 25153; KEGG R00694; MetaNetX MNXR126234

16. Tyrosine transaminase, EC 2.6.1.1, 2.6.1.5, 2.6.1.57, 2.6.1.9
   2-Oxoglutarate + L-Tyrosine <=> 3-(4-Hydroxyphenyl)pyruvate + L-Glutamate  (cytosol)
   Genes: k141_36_13 or k141_59_79 or k141_63_76 or k141_65_25 or k141_65_74
   Rhea 15093, 15094; KEGG R00734; MetaNetX MNXR105000

17. Tyrosine transaminase  irreversible, EC 2.6.1.1, 2.6.1.5, 2.6.1.57, 2.6.1.9
   3-(4-Hydroxyphenyl)pyruvate + L-Glutamate => 2-Oxoglutarate + L-Tyrosine  (cytosol)
   Genes: k141_65_74
   Rhea 15093, 15094; KEGG R00734; MetaNetX MNXR105000

18. Chorismate mutase, EC 5.4.99.5
   Chorismate => Prephenate  (cytosol)
   Genes: k141_67_54
   Rhea 13897, 13898; KEGG R01715; MetaNetX MNXR96708

19. Prephenate dehydrogenase, EC 1.3.1.12
   NAD+ + Prephenate => 3-(4-Hydroxyphenyl)pyruvate + CO2 + NADH  (cytosol)
   Genes: k141_63_146 or k141_67_54
   Rhea 13869, 13870; KEGG R01728; MetaNetX MNXR103121

20. Prephenate dehydratase, EC 4.2.1.51, 4.2.1.91
   H+ + Prephenate => CO2 + H2O + Phenylpyruvate  (cytosol)
   Genes: k141_63_145
   Rhea 21648, 21649; KEGG R01373; MetaNetX MNXR126086